One subsystem of phaeogem Phytophthora infestans, a genome-scale metabolic model of Phytophthora infestans: 3 reactions and 5 genes.

reaction | equation | compartment | EC | gene rule | PMID
GTP 7,8-8,9-dihydrolase | GTP + H2O => H+ + formate + 7,8-dihydroneopterin 3'-triphosphate | cytosol | - | (PITG_14066T0) or (PITG_08955T0) | -
RXN-18377 | 7,8-dihydroneopterin 3'-triphosphate => 6-(hydroxymethyl)-7,8-dihydropterin + glycolaldehyde triphosphate | cytosol | - | PITG_02663T0 and PITG_11393T0 | -
ATP:2-amino-4-hydroxy-6-hydroxymethyl-7,8-dihydropteridine | 6-(hydroxymethyl)-7,8-dihydropterin + ATP => H+ + (7,8-dihydropterin-6-yl)methyl diphosphate + AMP | cytosol | - | PITG_08129T0 | -

Subsystem: 6-hydroxymethyl-dihydropterin diphosphate biosynthesis IV (Plasmodium)